One subsystem of Model Exported from COBRA Toolbox (jensenlab/BacterAI), a genome-scale metabolic model of an organism or community that the file does not name: 13 reactions and 13 genes.
The model file names no subsystems; reactions are grouped by the subsystem or pathway that their identifiers have in BiGG, VMH, KEGG or MetaCyc, so a group may be only a fragment of its pathway.

1. ATP:L-aspartate 4-phosphotransferase, EC 2.7.2.4
   ATP + L-Aspartate → ADP + 4-Phospho-L-aspartate  (cytosol)
   Genes: DK181_RS09575

2. L-Aspartate-4-semialdehyde:NADP+ oxidoreductase (phosphorylating), EC 1.2.1.11
   NADPH + H+ + 4-Phospho-L-aspartate → NADP + Phosphate + L-Aspartate4-semialdehyde  (cytosol)
   Genes: DK181_RS04510

3. L-Homoserine:NADP+ oxidoreductase, EC 1.1.1.3
   NADPH + H+ + L-Aspartate4-semialdehyde → NADP + L-Homoserine  (cytosol)
   Genes: DK181_RS05390

4. ATP:L-homoserine O-phosphotransferase, EC 2.7.1.39
   ATP + L-Homoserine → ADP + H+ + O-Phospho-L-homoserine  (cytosol)
   Genes: DK181_RS05385

5. O-Phospho-L-homoserine phospho-lyase (adding water), EC 4.2.3.1
   H2O + O-Phospho-L-homoserine → Phosphate + L-Threonine  (cytosol)
   Genes: DK181_RS00570

6. L-threonine ammonia-lyase, EC 4.3.1.19
   L-Threonine → Ammonium + 2-Oxobutyrate  (cytosol)
   Genes: DK181_RS01190

7. L-Threonine acetaldehyde-lyase, EC 4.1.2.48
   L-Threonine → Glycine + Acetaldehyde  (cytosol)
   Genes: DK181_RS01690

8. 5,10-Methylenetetrahydrofolate:glycine hydroxymethyltransferase, EC 2.1.2.1
   L-Serine + Tetrahydrofolate ⇌ H2O + Glycine + 5-10-Methylenetetrahydrofolate  (cytosol)
   Genes: DK181_RS05185

9. 5,10-Methylenetetrahydrofolate:glycine hydroxymethyltransferase, EC 2.1.2.1
   L-Serine + Tetrahydropteroyltri-L-glutamate ⇌ H2O + Glycine + 5,10-Methylenetetrahydrofolate-polyglutamate  (cytosol)
   Genes: DK181_RS05185

10. 3-Phospho-D-glycerate:NAD+ 2-oxidoreductase, EC 1.1.1.95
   NAD + 3-Phosphoglycerate ⇌ NADH + H+ + 3-Phosphonooxypyruvate  (cytosol)
   Genes: DK181_RS02600

11. 3-Phosphoserine:2-oxoglutarate aminotransferase, EC 2.6.1.52
   L-Glutamate + 3-Phosphonooxypyruvate ⇌ 2-Oxoglutarate + phosphoserine  (cytosol)
   Genes: DK181_RS02590

12. L-O-Phosphoserine phosphohydrolase, EC 3.1.3.3
   H2O + phosphoserine → Phosphate + L-Serine  (cytosol)
   Genes: DK181_RS06230

13. L-Serine hydro-lyase (adding indoleglycerol-phosphate), EC 4.2.1.20
   L-Serine + Indoleglycerol phosphate → H2O + L-Tryptophan + Glyceraldehyde3-phosphate  (cytosol)
   Genes: DK181_RS07555 and DK181_RS07560

Genes: DK181_RS09575, DK181_RS06230, DK181_RS05185, DK181_RS01190, DK181_RS00570, DK181_RS02600, DK181_RS05385, DK181_RS05390, DK181_RS04510, DK181_RS07555, DK181_RS07560, DK181_RS02590, DK181_RS01690

Subsystem: Glycine, serine and threonine metabolism